One subsystem of GCA_000026225.1 (dienerlab/2026_strain_course), a genome-scale metabolic model of an organism or community that the file does not name: 4 reactions and 8 genes.

reaction | equation | compartment | EC | gene rule | PMID
Ferulate:CoA ligase (AMP-forming) | ATP + CoA + Ferulate => PPi + H+ + AMP + Feruloyl-CoA | cytosol | 6.2.1.34 | CU928158_2_1190 | -
trans-Cinnamate:CoA ligase (AMP-forming) | ATP + CoA + (E)-Cinnamate => PPi + H+ + AMP + Cinnamoyl-CoA | cytosol | 6.2.1.-, 6.2.1.12 | CU928158_2_42 | -
vanillin:NAD oxidoreductase | H2O + NAD + Vanillin => 2 H+ + NADH + Vanillate | cytosol | 1.2.1.67 | CU928158_2_1428 or CU928158_2_1459 or CU928158_2_1518 or CU928158_2_2914 or CU928158_2_3404 or CU928158_2_382 | -
Vanillin: NAD oxidoreductase (34dhbald) | H2O + NAD + Protocatechualdehyde <=> H+ + NADH + Protocatechuate | cytosol | 1.2.1.67 | CU928158_2_1428 or CU928158_2_1459 or CU928158_2_1518 or CU928158_2_2914 or CU928158_2_3404 or CU928158_2_382 | -

Genes: CU928158_2_1190, CU928158_2_42, CU928158_2_1428, CU928158_2_1459, CU928158_2_1518, CU928158_2_2914, CU928158_2_3404, CU928158_2_382

Subsystem: trans-caffeate degradation (aerobic)